I49 (AGStecher/OMM12-Resource): salicin biosynthesis
Organism: Limosilactobacillus reuteri
8 reactions and 1 gene.

reaction | equation | compartment | EC | gene rule | PMID
4-hydroxybenzaldehyde:NAD+ oxidoreductase | H2O + NAD + p-Hydroxybenzaldehyde ⇌ 2 H+ + NADH + 4-Hydroxybenzoate | cytosol | 1.2.1.28 | - | -
Benzaldehyde:NAD+ oxidoreductase | H2O + NAD + Benzaldehyde ⇌ 2 H+ + NADH + Benzoate | cytosol | 1.2.1.29 | - | -
Phenylethylalcohol:NAD+ oxidoreductase | NAD + 2-phenylethanol ⇌ H+ + NADH + alpha-Tolualdehyde | cytosol | 1.1.1.1 | QQR15284_1 | -
4-Hydroxyphenylethanol:NAD+ oxidoreductase | NAD + Tyrosol ⇌ H+ + NADH + 4-Hydroxyphenylacetaldehyde | cytosol | 1.1.1.1 | QQR15284_1 | -
p-Methylbenzaldehyde:NADP+ oxidoreductase | H2O + NADP + p-Tolualdehyde ⇌ 2 H+ + NADPH + Toluate | cytosol | 1.2.1.28 | - | -
rxn03934 | H2O + NADP + o-Tolualdehyde ⇌ 2 H+ + NADPH + o-Toluate | cytosol | 1.2.1.28 | - | -
rxn03935 | H2O + NADP + m-Tolualdehyde ⇌ 2 H+ + NADPH + m-toluate | cytosol | 1.2.1.28 | - | -
3-hydroxybenzaldehyde:NAD+ oxidoreductase | H2O + NAD + 3-Hydroxybenzaldehyde ⇌ 2 H+ + NADH + 3-Hydroxybenzoate | cytosol | 1.2.1.28 | - | -